E. coli iJR904 (bioasp/meneco-pp): Lipopolysaccharide Biosynthesis / Recycling
Organism: an organism or community that the file does not name
63 reactions.
The model file names no subsystems; reactions are grouped by the subsystem or pathway that their identifiers have in BiGG, VMH, KEGG or MetaCyc, so a group may be only a fragment of its pathway.

1. Enterobacterial common antigen transferase (flippase, cytoplasm to periplasm) (ECAtpp)
   Undecaprenyl-diphospho N-acetylglucosamine-N-acetylmannosaminuronate-N-acetamido-4,6-dideoxy-D-galactose [cytosol] → Undecaprenyl-diphospho N-acetylglucosamine-N-acetylmannosaminuronate-N-acetamido-4,6-dideoxy-D-galactose [periplasm]

2. Enterobacterial common antigen polymerase (periplasm) (ECAP1pp)
   2 Undecaprenyl-diphospho N-acetylglucosamine-N-acetylmannosaminuronate-N-acetamido-4,6-dideoxy-D-galactose → Undecaprenyl diphosphate + H+ + (enterobacterial common antigen)x2 undecaprenyl-diphosphate  (periplasm)

3. Enterobacterial common antigen polymerase (periplasm) (ECAP2pp)
   (enterobacterial common antigen)x2 undecaprenyl-diphosphate + Undecaprenyl-diphospho N-acetylglucosamine-N-acetylmannosaminuronate-N-acetamido-4,6-dideoxy-D-galactose → (enterobacterial common antigen)x3 undecaprenyl-diphosphate + Undecaprenyl diphosphate + H+  (periplasm)

4. Enterobacterial common antigen polymerase (periplasm) (ECAP3pp)
   (enterobacterial common antigen)x3 undecaprenyl-diphosphate + Undecaprenyl-diphospho N-acetylglucosamine-N-acetylmannosaminuronate-N-acetamido-4,6-dideoxy-D-galactose → (enterobacterial common antigen)x4 undecaprenyl-diphosphate + Undecaprenyl diphosphate + H+  (periplasm)

5. Enterobacterial common antigen (x4) O-antigen ligase (periplasm) (ECA4OALpp)
   Core oligosaccharide lipid A + (enterobacterial common antigen)x4 undecaprenyl-diphosphate → (enterobacterial common antigen)x4 core oligosaccharide lipid A + Undecaprenyl diphosphate + H+  (periplasm)

6. Enterobacterial common antigen (x4) core oligosaccharide lipid A transport via ABC system (periplasm to extracellular) (ECA4COLIPAabctex)
   ATP C10H12N5O13P3 [cytosol] + H2O [cytosol] + (enterobacterial common antigen)x4 core oligosaccharide lipid A [periplasm] → ADP C10H12N5O10P2 [cytosol] + H+ [cytosol] + Phosphate [cytosol] + (enterobacterial common antigen)x4 core oligosaccharide lipid A [extraorganism]

7. Lipid A core kinase (periplasm) (COLIPAKpp)
   Core oligosaccharide lipid A + Undecaprenyl diphosphate → Undecaprenyl phosphate + Core oligosaccharide lipid A diphosphate  (periplasm)

8. Undecaprenyl phosphate transport (cytoplasm to periplasm) (UDCPPtppi)
   Undecaprenyl phosphate [periplasm] → Undecaprenyl phosphate [cytosol]

9. Undecaprenyl phosphate-L-Ara4FN transferase (UPLA4FNT)
   Undecaprenyl phosphate + Uridine 5''-diphospho-{beta}-4-deoxy-4-formamido-L-arabinose → Undecaprenyl phosphate-4-amino-4-formyl-L-arabinose + UDP C9H11N2O12P2  (cytosol)

10. Undecaprenyl phosphate-L-Ara4FN formylase (UPLA4FNF)
   H2O + Undecaprenyl phosphate-4-amino-4-formyl-L-arabinose → Undecaprenyl phosphate-4-amino-4-deoxy-L-arabinose + Formate  (cytosol)

11. Transport (cytoplasm to periplasm) (ULA4Ntppi)
   Undecaprenyl phosphate-4-amino-4-deoxy-L-arabinose [cytosol] → Undecaprenyl phosphate-4-amino-4-deoxy-L-arabinose [periplasm]

12. LA4NTpp
   Core oligosaccharide lipid A + Undecaprenyl phosphate-4-amino-4-deoxy-L-arabinose → 4-Amino-4-deoxy-L-arabinose modified core oligosaccharide lipid A + Undecaprenyl phosphate  (periplasm)

13. Arabinose modified core oligosaccharide lipid A transport via ABC system (periplasm to extracellular) (ACOLIPAabctex)
   ATP C10H12N5O13P3 [cytosol] + H2O [cytosol] + 4-Amino-4-deoxy-L-arabinose modified core oligosaccharide lipid A [periplasm] → ADP C10H12N5O10P2 [cytosol] + H+ [cytosol] + 4-Amino-4-deoxy-L-arabinose modified core oligosaccharide lipid A [extraorganism] + Phosphate [cytosol]

14. Glucosyltransferase II (LPS core synthesis) (GLCTR2)
   Galactosyl-glucosyl-inner core oligosaccharide lipid A + UDPglucose → H+ + Glucosyl-galactosyl-glucosyl-inner core oligosaccharide lipid A + UDP C9H11N2O12P2  (cytosol)

15. Glucosyltransferase III (LPS core synthesis) (GLCTR3)
   Glucosyl-galactosyl-glucosyl-inner core oligosaccharide lipid A + UDPglucose → H+ + Glucosyl-glucosyl-galactosyl-glucosyl-inner core oligosaccharide lipid A + UDP C9H11N2O12P2  (cytosol)

16. Heptosyltransferase IV (LPS core synthesis) (HEPT4), EC 2.4.1.56
   adphep-LD + Glucosyl-glucosyl-galactosyl-glucosyl-inner core oligosaccharide lipid A → ADP C10H12N5O10P2 + H+ + Core oligosaccharide lipid A  (cytosol)

17. Core oligosaccharide lipid A transport via ABC system (periplasm) (COLIPAabcpp)
   ATP C10H12N5O13P3 [cytosol] + Core oligosaccharide lipid A [cytosol] + H2O [cytosol] → ADP C10H12N5O10P2 [cytosol] + H+ [cytosol] + Core oligosaccharide lipid A [periplasm] + Phosphate [cytosol]

18. Core oligosaccharide lipid A transport via ABC system (periplasm to extracellular) (COLIPAabctex)
   ATP C10H12N5O13P3 [cytosol] + H2O [cytosol] + Core oligosaccharide lipid A [periplasm] → ADP C10H12N5O10P2 [cytosol] + H+ [cytosol] + Core oligosaccharide lipid A [extraorganism] + Phosphate [cytosol]

19. Core oligosaccharide lipid A:hexadecanoate transferase (n-C16:0) (extracellular membrane) (LIPAHT2ex)
   Core oligosaccharide lipid A + H+ + Hexadecanoate (n-C16:0) → Hepta-acylated core oligosaccharide lipid A (E. coli) + H2O  (extraorganism)

20. KDO(2)-lipid IV A transport via ABC system (periplasm to extracellular) (K2L4Aabctex)
   ATP C10H12N5O13P3 [cytosol] + H2O [cytosol] + KDO(2)-lipid IV(A) [periplasm] → ADP C10H12N5O10P2 [cytosol] + H+ [cytosol] + KDO(2)-lipid IV(A) [extraorganism] + Phosphate [cytosol]

21. 3-deoxy -D-manno-octulosonic -acid 8-phosphate synthase (KDOPS), EC 2.5.1.55
   D-Arabinose 5-phosphate + H2O + Phosphoenolpyruvate → 3-Deoxy-D-manno-octulosonate 8-phosphate + Phosphate  (cytosol)

22. 3-deoxy-manno-octulosonate-8-phosphatase (KDOPP), EC 3.1.3.45
   H2O + 3-Deoxy-D-manno-octulosonate 8-phosphate → Phosphate + 3-Deoxy-D-manno-2-octulosonate  (cytosol)

23. 3-deoxy-manno-octulosonate cytidylyltransferase (KDOCT2), EC 2.7.7.38
   CTP C9H12N3O14P3 + 3-Deoxy-D-manno-2-octulosonate → CMP-3-deoxy-D-manno-octulosonate + Diphosphate  (cytosol)

24. 3-deoxy-D-manno-octulosonic acid transferase (MOAT), EC 2.4.99.12
   CMP-3-deoxy-D-manno-octulosonate + 2,3,2'3'-Tetrakis(beta-hydroxymyristoyl)-D-glucosaminyl-1,6-beta-D-glucosamine 1,4'-bisphosphate → H+ + KDO-lipid IV(A) + CMP C9H12N3O8P  (cytosol)

25. 3-deoxy-D-manno-octulosonic acid transferase (MOAT2), EC 2.4.99.13
   CMP-3-deoxy-D-manno-octulosonate + KDO-lipid IV(A) → H+ + KDO(2)-lipid IV(A) + CMP C9H12N3O8P  (cytosol)

26. Endotoxin Synthesis (lauroyl transferase) (EDTXS1), EC 2.3.1.241
   Dodecanoyl-ACP (n-C12:0ACP) + KDO(2)-lipid IV(A) → ACP + KDO(2)-lipid IV(A) with laurate  (cytosol)

27. UDP-N-acetylglucosamine acyltransferase (UAGAAT), EC 2.3.1.129
   (R)-3-Hydroxytetradecanoyl-[acyl-carrier protein] + UDP-N-acetyl-D-glucosamine ⇌ UDP-3-O-(3-hydroxytetradecanoyl)-N-acetylglucosamine + ACP  (cytosol)

28. Endotoxin Synthesis (myristoyl transferase) (EDTXS2), EC 2.3.1.243
   KDO(2)-lipid IV(A) with laurate + Myristoyl-ACP (n-C14:0ACP) → KDO(2)-lipid (A) + ACP  (cytosol)

29. Lipid A transport via ABC system (periplasm) (LIPAabcpp)
   ATP C10H12N5O13P3 [cytosol] + H2O [cytosol] + KDO(2)-lipid (A) [cytosol] → ADP C10H12N5O10P2 [cytosol] + KDO(2)-lipid (A) [periplasm] + H+ [cytosol] + Phosphate [cytosol]

30. Lipid A transport via ABC system (periplasm to extracellular) (LIPAabctex)
   ATP C10H12N5O13P3 [cytosol] + H2O [cytosol] + KDO(2)-lipid (A) [periplasm] → ADP C10H12N5O10P2 [cytosol] + H+ [cytosol] + KDO(2)-lipid (A) [extraorganism] + Phosphate [cytosol]

31. Lipid A:hexadecanoate transferase (n-C16:0) (extracellular membrane) (LIPAHTex)
   H+ + Hexadecanoate (n-C16:0) + KDO(2)-lipid (A) → Hepta-acylated KDO(2)-lipid (A) + H2O  (extraorganism)

32. Phosphoethanolamine transferase (c-C16:1) (PETNT161pp)
   KDO(2)-lipid (A) + Phosphatidylethanolamine (dihexadec-9enoyl, n-C16:1) → 1,2-Diacyl-sn-glycerol (dihexadec-9-enoyl, n-C16:1) + Phosphoethanolamine KDO(2)-lipid (A)  (periplasm)

33. Phosphoethanolamine lipid A transport via ABC system (periplasm to extracellular) (ENLIPAabctex)
   ATP C10H12N5O13P3 [cytosol] + H2O [cytosol] + Phosphoethanolamine KDO(2)-lipid (A) [periplasm] → Phosphoethanolamine KDO(2)-lipid (A) [extraorganism] + ADP C10H12N5O10P2 [cytosol] + H+ [cytosol] + Phosphate [cytosol]

34. Phosphoethanolamine transferase (c-C16:1) (PETNT181pp)
   KDO(2)-lipid (A) + Phosphatidylethanolamine (dioctadec-11-enoyl, n-C18:1) → Phosphoethanolamine KDO(2)-lipid (A) + 1,2-Diacyl-sn-glycerol (dioctadec-11-enoyl, n-C18:1)  (periplasm)

35. Endotoxin Synthesis (palmitoleoyl ACP) (EDTXS3)
   Cis-hexadec-9-enoyl-[acyl-carrier protein] (n-C16:1) + KDO(2)-lipid IV(A) → ACP + KDO(2)-lipid IV(A) with palmitoleoyl  (cytosol)

36. Endotoxin Synthesis (myristoyl transferase) (EDTXS4)
   KDO(2)-lipid IV(A) with palmitoleoyl + Myristoyl-ACP (n-C14:0ACP) → Cold adapted KDO(2)-lipid (A) + ACP  (cytosol)

37. Lipid (cold) A transport via ABC system (periplasm) (LIPACabcpp)
   ATP C10H12N5O13P3 [cytosol] + H2O [cytosol] + Cold adapted KDO(2)-lipid (A) [cytosol] → ADP C10H12N5O10P2 [cytosol] + H+ [cytosol] + Cold adapted KDO(2)-lipid (A) [periplasm] + Phosphate [cytosol]

38. Cold lipid A transport via ABC system (periplasm to extracellular) (CLIPAabctex)
   ATP C10H12N5O13P3 [cytosol] + H2O [cytosol] + Cold adapted KDO(2)-lipid (A) [periplasm] → ADP C10H12N5O10P2 [cytosol] + H+ [cytosol] + Phosphate [cytosol] + Cold adapted KDO(2)-lipid (A) [extraorganism]

39. 3-deoxy-D-manno-octulosonic acid transferase III (LPS core biosynthesis) (MOAT3C)
   CMP-3-deoxy-D-manno-octulosonate + Phospho-heptosyl-phospho-heptosyl-heptosyl-kdo2-lipidA → H+ + Kdo-phospho-heptosyl-phospho-heptosyl-heptosyl-kdo2-lipidA + CMP C9H12N3O8P  (cytosol)

40. Rhamnosyltransferase I (LPS core biosynthesis) (RHAT1)
   DTDP-L-rhamnose + Kdo-phospho-heptosyl-phospho-heptosyl-heptosyl-kdo2-lipidA → H+ + Inner core oligosaccharide lipid A (E coli) + DTDP C10H13N2O11P2  (cytosol)

41. Glucosyltransferase I (LPS core synthesis) (GLCTR1)
   Inner core oligosaccharide lipid A (E coli) + UDPglucose → H+ + UDP C9H11N2O12P2 + Glucosyl-inner core oligosaccharide lipid A  (cytosol)

42. O16 antigen (x4) core oligosaccharide lipid A transport via ABC system (periplasm to extracellular) (O16A4COLIPAabctex)
   ATP C10H12N5O13P3 [cytosol] + H2O [cytosol] + (O16 antigen)x4 core oligosaccharide lipid A [periplasm] → (O16 antigen)x4 core oligosaccharide lipid A [extraorganism] + ADP C10H12N5O10P2 [cytosol] + H+ [cytosol] + Phosphate [cytosol]

43. Rhamanosyl-N-acetylglucosamyl-undecaprenyl diphosphate O-acetyltransferase (LPS O16 antigen biosynthesis) (O16AT)
   Acetyl-CoA + Rhamanosyl-N-acetylglucosamyl-undecaprenyl diphosphate → O-acetyl-rhamanosyl-N-acetylglucosamyl-undecaprenyl diphosphate + CoA  (cytosol)

44. Galactofuranosyltransferase (LPS O16 antigen biosynthesis) (O16GALFT)
   Glucosyl-O-acetyl-rhamanosyl-N-acetylglucosamyl-undecaprenyl diphosphate + UDP-D-galacto-1,4-furanose → H+ + Galactofuranosyl-glucosyl-O-acetyl-rhamanosyl-N-acetylglucosamyl-undecaprenyl diphosphate + UDP C9H11N2O12P2  (cytosol)

45. Glucosyltransferase II (LPS O16 antigen biosynthesis) (O16GLCT2)
   Galactofuranosyl-glucosyl-O-acetyl-rhamanosyl-N-acetylglucosamyl-undecaprenyl diphosphate + UDPglucose → H+ + O16 antigen undecaprenyl diphosphate + UDP C9H11N2O12P2  (cytosol)

46. O16 antigen (flippase, cytoplasm to periplasm) (O16AUNDtpp)
   O16 antigen undecaprenyl diphosphate [cytosol] → O16 antigen undecaprenyl diphosphate [periplasm]

47. O16 antigen polymerase (periplasm) (O16AP1pp)
   2 O16 antigen undecaprenyl diphosphate → (O16 antigen)x2 undecaprenyl diphosphate + Undecaprenyl diphosphate + H+  (periplasm)

48. O16 antigen polymerase (periplasm) (O16AP2pp)
   (O16 antigen)x2 undecaprenyl diphosphate + O16 antigen undecaprenyl diphosphate → (O16 antigen)x3 undecaprenyl diphosphate + Undecaprenyl diphosphate + H+  (periplasm)

49. O16 antigen polymerase (periplasm) (O16AP3pp)
   (O16 antigen)x3 undecaprenyl diphosphate + O16 antigen undecaprenyl diphosphate → Undecaprenyl diphosphate + (O16 antigen)x4 undecaprenyl diphosphate + H+  (periplasm)

50. Sedoheptulose 7-phosphate isomerase (S7PI), EC 5.3.1.28
   Sedoheptulose 7-phosphate → D-Glycero-D-manno-heptose 7-phosphate  (cytosol)

51. D-glycero-D-manno-heptose 7-phosphate kinase (GMHEPK)
   ATP C10H12N5O13P3 + D-Glycero-D-manno-heptose 7-phosphate → ADP C10H12N5O10P2 + H+ + D-Glycero-D-manno-heptose 1,7-bisphosphate  (cytosol)

52. D-glycero-D-manno-heptose 1,7-bisphosphate phosphatase (GMHEPPA)
   D-Glycero-D-manno-heptose 1,7-bisphosphate + H2O → D-Glycero-D-manno-heptose 1-phosphate + Phosphate  (cytosol)

53. D-glycero-D-manno-hepose 1-phosphate adenyltransferase (GMHEPAT), EC 2.7.7.70
   ATP C10H12N5O13P3 + D-Glycero-D-manno-heptose 1-phosphate + H+ → Diphosphate + adphep-DD  (cytosol)

54. ADP-D-glycero-D-manno-heptose epimerase (AGMHE), EC 5.1.3.20
   adphep-DD → adphep-LD  (cytosol)

55. Heptosyltransferase II (LPS core synthesis) (HEPT2), EC 2
   adphep-LD + Heptosyl-kdo2-lipidA → ADP C10H12N5O10P2 + H+ + Heptosyl-heptosyl-kdo2-lipidA  (cytosol)

56. LPS heptose kinase I (LPS core synthesis) (HEPK1)
   ATP C10H12N5O13P3 + Heptosyl-heptosyl-kdo2-lipidA → ADP C10H12N5O10P2 + H+ + Phospho-heptosyl-heptosyl-kdo2-lipidA  (cytosol)

57. Heptosyltransferase III (LPS core synthesis) (HEPT3)
   adphep-LD + Phospho-heptosyl-heptosyl-kdo2-lipidA → ADP C10H12N5O10P2 + H+ + Heptosyl-phospho-heptosyl-heptosyl-kdo2-lipidA  (cytosol)

58. LPS heptose kinase II (LPS core synthesis) (HEPK2)
   ATP C10H12N5O13P3 + Heptosyl-phospho-heptosyl-heptosyl-kdo2-lipidA → ADP C10H12N5O10P2 + Phospho-heptosyl-phospho-heptosyl-heptosyl-kdo2-lipidA + H+  (cytosol)

59. UDP-3-O-(3-hydroxymyristoyl)glucosamine acyltransferase (U23GAAT), EC 2.3.1.191
   (R)-3-Hydroxytetradecanoyl-[acyl-carrier protein] + UDP-3-O-(3-hydroxytetradecanoyl)-D-glucosamine → H+ + UDP-2,3-bis(3-hydroxytetradecanoyl)glucosamine + ACP  (cytosol)

60. Lipid A disaccaride synthase (LPADSS), EC 2.4.1.182
   2,3-Bis(3-hydroxytetradecanoyl)-beta-D-glucosaminyl 1-phosphate + UDP-2,3-bis(3-hydroxytetradecanoyl)glucosamine → H+ + Lipid A Disaccharide + UDP C9H11N2O12P2  (cytosol)

61. UDP-sugar hydrolase (USHD), EC 3.6.1.54
   H2O + UDP-2,3-bis(3-hydroxytetradecanoyl)glucosamine → 2,3-Bis(3-hydroxytetradecanoyl)-beta-D-glucosaminyl 1-phosphate + 2 H+ + UMP C9H11N2O9P  (cytosol)

62. UDP-glucuronate C-4'' decarboxylase (UDPGDC), EC 1.1.1.305
   NAD+ + UDP-D-glucuronate → CO2 + UDP-4-keto-pyranose + NADH  (cytosol)

63. UDP-4''-ketopentose:UDP-4-amino-4-deoxy-L-arabinose aminotransferase (UDPKAAT), EC 2.6.1.87
   glu-L + UDP-4-keto-pyranose ⇌ Uridine 5''-diphospho-{beta}-4-deoxy-4-amino-L-arabinose + 2-Oxoglutarate  (cytosol)